Pathway: O-Antigen nucleotide sugar biosynthesis - Bartonella sp. JB63
KEGG pathway barj00541
Organism: Bartonella sp. JB63 (Prokaryotes > Bacteria > Alphaproteobacteria > Bartonella)
Derived from the reference map by orthology, which does not show that the pathway is active here.
Class: Metabolism > Glycan biosynthesis and metabolism

[CMP-KDO biosynthesis, ribulose-5P => CMP-KDO (module M00063, partly present)]
1. D-Ribulose 5-phosphate <=> D-Arabinose 5-phosphate. D-Arabinose 5-phosphate <=> D-Ribulose 5-phosphate (R01530, EC 5.3.1.13). Catalysed by arabinose-5-phosphate isomerase: BJB63x_009430.
2. D-Arabinose 5-phosphate => 3-Deoxy-D-manno-octulosonate 8-phosphate. 3-Deoxy-D-manno-octulosonate 8-phosphate + Orthophosphate <=> Phosphoenolpyruvate + D-Arabinose 5-phosphate + H2O (R03254, EC 2.5.1.55). Catalysed by 2-dehydro-3-deoxyphosphooctonate aldolase (KDO 8-P synthase): BJB63x_004310.
3. 3-Deoxy-D-manno-octulosonate 8-phosphate => 3-Deoxy-D-manno-octulosonate. Reaction R03350. No gene is listed for this step.
4. 3-Deoxy-D-manno-octulosonate => CMP-3-deoxy-D-manno-octulosonate. CTP + 3-Deoxy-D-manno-octulosonate <=> Diphosphate + CMP-3-deoxy-D-manno-octulosonate (R03351, EC 2.7.7.38). Catalysed by 3-deoxy-manno-octulosonate cytidylyltransferase (CMP-KDO synthetase): BJB63x_000480.

[Further reactions]
* UDP-2-acetamido-2-deoxy-alpha-D-ribo-hex-3-uluronate => UDP-2-acetamido-3-amino-2,3-dideoxy-alpha-D-glucuronate. UDP-2-acetamido-2-deoxy-alpha-D-ribo-hex-3-uluronate + L-Glutamate <=> UDP-2-acetamido-3-amino-2,3-dideoxy-alpha-D-glucuronate + 2-Oxoglutarate (R10141, EC 2.6.1.98). Catalysed by UDP-2-acetamido-2-deoxy-ribo-hexuluronate aminotransferase: BJB63x_001550.
* D-Glucose 1-phosphate <=> UDP-glucose. UTP + D-Glucose 1-phosphate <=> Diphosphate + UDP-glucose (R00289, EC 2.7.7.9). Catalysed by UTP--glucose-1-phosphate uridylyltransferase: BJB63x_009440.
* N-Acetyl-alpha-D-glucosamine 1-phosphate => UDP-N-acetyl-alpha-D-glucosamine. UTP + N-Acetyl-alpha-D-glucosamine 1-phosphate <=> Diphosphate + UDP-N-acetyl-alpha-D-glucosamine (R00416, EC 2.7.7.23). Catalysed by bifunctional UDP-N-acetylglucosamine pyrophosphorylase / glucosamine-1-phosphate N-acetyltransferase: BJB63x_005160.
